Generic genome-scale metabolic model of Homo sapiens (QuantitativeBiology/ai-hackathon-humangem), a genome-scale metabolic model of Homo sapiens: subsystems with one or two reactions

Alkaloids biosynthesis
1. Ecgonine Isomerase, Endoplasmatic Reticulum
   ecgonine <-> Pseudoecgonine  (endoplasmic reticulum)
   Evidence: PMID 8572717
2. pseudoecgonine-CoA transferase, endoplasmatic reticulum
   ATP + CoA + H+ + Pseudoecgonine -> AMP + PPi + pseudoecgonyl-CoA  (endoplasmic reticulum)
   Evidence: PMID 8572717

Vitamin C metabolism
1. D-Glucuronolactone:NAD+ Oxidoreductase, Mitochondrial, EC 1.2.1.88
   D-glucurono-6,3-lactone + 2 H2O + NAD+ -> D-glucarate + 3 H+ + NADH  (mitochondria)
   Genes: ALDH2 or ALDH1B1 or ALDH4A1
   Evidence: PMID 3779687
2. prostaglandin-F synthase (monodehydroascorbate), EC 1.1.1.188
   monodehydroascorbate -> dehydroascorbic acid + H+  (cytosol)
   Evidence: PMID 11160563

Fatty acid desaturation (odd-chain)
1. stearoyl-CoA 9-desaturase (heptadecanoyl-CoA), EC 1.14.19.1
   H+ + heptadecanoyl-CoA + NADPH + O2 -> (10Z)-heptadecenoyl-CoA + 2 H2O + NADP+  (cytosol)
   Genes: SCD or SCD5
2. stearoyl-CoA 9-desaturase (heptadecanoyl-CoA), EC 1.14.19.1
   H+ + heptadecanoyl-CoA + NADPH + O2 -> 9-heptadecenoyl-CoA + 2 H2O + NADP+  (cytosol)
   Genes: SCD or SCD5

Urea cycle
1. 4-aminobutanal to 1-pyrroline conversion
   4-aminobutanal <-> 1-pyrroline + H2O  (cytosol)
   Evidence: PMID 10047787, 7040832

Beta oxidation of odd-chain fatty acids (peroxisomal)
1. tricosanoyl-CoA oxidation
   10 CoA + 10 FAD + 10 H2O + 10 NAD+ + tricosanoyl-CoA -> 10 acetyl-CoA + 10 FADH2 + 10 H+ + 10 NADH + propanoyl-CoA  (peroxisome)
   Evidence: PMID 16756494

Glyoxylate and dicarboxylate metabolism
1. hydrogen-peroxide:hydrogen-peroxide oxidoreductase, EC 1.11.1.6
   2 H2O2 -> 2 H2O + O2  (peroxisome)
   Genes: CAT or ABTB2
   Evidence: PMID 12054464, 1657986

Vitamin B2 metabolism
1. FAD Diphosphatase, EC 3.6.1.-
   FAD + H2O -> AMP + FMN + 2 H+  (extracellular)
   Genes: NT5E
   Evidence: PMID 36309091
2. Ferroxidase, EC 1.16.3.1
   4 Fe2+ + 4 H+ + O2 -> 4 Fe3+ + 2 H2O  (cytosol)
   Genes: HEPH
   Note: https://books.google.se/books/about/Advanced_Nutrition_and_Human_Metabolism.html?id=6CBrPX8oIX8C Sareen S. Gropper, Jack L. Smith, James L. Groff (2009) Advanced nutrition and human metabolism, Wadsworth cengage learning, 5th edition, page 472-476.

Triacylglycerol synthesis
1. Acyl-DHAP Reductase, EC 1.1.1.101
   acylglycerone-phosphate + H+ + NADPH -> NADP+ + lysophosphatidic acid  (peroxisome)
   Evidence: PMID 23026158, 15376627

Hippurate metabolism
1. benzoyl-CoA Formation
   ATP + benzoate + CoA -> AMP + PPi + benzoyl-CoA  (mitochondria)
   Evidence: PMID 20849615, 23342949
2. Hippurate (Benzoylglycinate) Formation
   glycine + benzoyl-CoA -> CoA + H+ + hippurate  (mitochondria)
   Evidence: PMID 20849615, 23342949

octane oxidation
1. MAR20017, EC 1.2.1.3, 1.2.1.48, 1.2.1.5
   H2O + NAD+ + octanal -> 2 H+ + NADH + octanoic acid  (cytosol)
   Genes: ALDH3B2 or ALDH3B2 or ALDH3B1 or ALDH3A2
2. MAR20061, EC 1.2.1.3, 1.2.1.48, 1.2.1.5
   H2O + NAD+ + octanal -> 2 H+ + NADH + octanoic acid  (endoplasmic reticulum)
   Genes: ALDH3A2

Toluene degradation
1. MAR20038, EC 1.2.1.7
   H2O + NADP+ + benzaldehyde -> benzoate + 2 H+ + NADPH  (cytosol)
   Genes: ALDH3B1
2. MAR20039, EC 1.2.1.28
   H2O + NAD+ + benzaldehyde -> benzoate + 2 H+ + NADH  (cytosol)
   Genes: ALDH3B1

Insect hormone biosynthesis
1. MAR20064, EC 1.2.1.94
   2-trans,6-trans-farnesal + H2O + NAD+ -> 2 H+ + NADH + (2E,6E)-farnesoate  (endoplasmic reticulum)
   Genes: ALDH3A2
2. MAR20065, EC 1.2.1.94
   2-trans,6-trans-farnesal + H2O + NAD+ -> 2 H+ + NADH + (2E,6E)-farnesoate  (cytosol)
   Genes: ALDH3A2

Fatty acid degradation
1. MAR20068, EC 1.1.1.-
   4-oxoretinol + NAD+ -> H+ + NADH + all-trans-4-oxoretinal  (cytosol)
   Genes: ADH1B